One subsystem of AGORA2 Staphylococcus aureus subsp aureus M899, a genome-scale metabolic model of Staphylococcus aureus subsp aureus M899, version 2.01: 3 reactions and 2 genes.

reaction | equation | compartment | EC | gene rule | PMID
6, 7-Dihydropteridine Reductase | 6,7-dihydrobiopterin + proton + Nicotinamide adenine dinucleotide - reduced => Nicotinamide adenine dinucleotide + 5,6,7,8-tetrahydrobiopterin | cytosol | 1.5.1.34 | SAWG_RS18360 | -
GTP Cyclohydrolase I | GTP + Water => 7,8-dihydroneopterin 3-triphosphate(4-) + Formate + proton | cytosol | 3.5.4.16 | 585159.3.682_2.peg | -
NADPH:6, 7-Dihydropteridine Oxidoreductase Ec:1.5.1.34 | 6,7-dihydrobiopterin + proton + Nicotinamide adenine dinucleotide phosphate - reduced => Nicotinamide adenine dinucleotide phosphate + 5,6,7,8-tetrahydrobiopterin | cytosol | - | SAWG_RS18360 | -

Genes: SAWG_RS18360, 585159.3.682_2.peg

Subsystem: Tetrahydrobiopterin metabolism